Gut microbiome atlas model msp_1567: genome-scale metabolic model of Clostridium disporicum (metagenomic species pangenome msp_1567)
An automatically built model of a metagenomic species pangenome from the Human Gut Microbiome Atlas. It has no gene rules.

The model has 980 reactions, 1062 metabolites and 0 genes. Metabolites by compartment: cytosol 934, boundary 127, extracellularC 1.
The model file names no subsystems; reactions are grouped by the subsystem or pathway that their identifiers have in BiGG, VMH, KEGG or MetaCyc, so a group may be only a fragment of its pathway.

Subsystems (reactions, genes):
- Reactions with no subsystem: 271, 0
- Transport: 138, 0
- Exchange and demand reactions: 119, 0
- Purine metabolism: 48, 0
- Pyrimidine metabolism: 33, 0
- Galactose metabolism: 18, 0
- Cysteine and methionine metabolism: 15, 0
- Porphyrin and chlorophyll metabolism: 13, 0
- Glycolysis / Gluconeogenesis: 13, 0
- Amino sugar and nucleotide sugar metabolism: 13, 0
- Phenylalanine, tyrosine and tryptophan biosynthesis: 13, 0
- Arginine and proline metabolism: 12, 0
- Aminoacyl-tRNA biosynthesis: 12, 0
- Starch and sucrose metabolism: 11, 0
- Alanine, aspartate and glutamate metabolism: 10, 0
- Glycine, serine and threonine metabolism: 10, 0
- Terpenoid backbone biosynthesis: 10, 0
- Fatty acid biosynthesis: 9, 0
- Butanoate metabolism: 9, 0
- Lysine biosynthesis: 9, 0
- Drug metabolism - other enzymes: 9, 0
- Glycerophospholipid metabolism: 8, 0
- Glycerolipid metabolism: 8, 0
- Fructose and mannose metabolism: 8, 0
- Pantothenate and CoA biosynthesis: 7, 0
- Nicotinate and nicotinamide metabolism: 7, 0
- Thiamine metabolism: 7, 0
- Pentose phosphate pathway: 7, 0
- Peptidoglycan biosynthesis: 7, 0
- Glutathione metabolism: 6, 0
- Nitrogen metabolism: 5, 0
- Pyruvate metabolism: 5, 0
- One carbon pool by folate: 5, 0
- Riboflavin metabolism: 4, 0
- Phenylalanine metabolism: 4, 0
- Glyoxylate and dicarboxylate metabolism: 4, 0
- Valine, leucine and isoleucine degradation: 4, 0
- Tryptophan metabolism: 4, 0
- Fatty Acid Degradation: 3, 0
- D-Glutamine and D-glutamate metabolism: 3, 0
- Citrate cycle (TCA cycle): 3, 0
- Sulfur metabolism: 3, 0
- Propanoate metabolism: 3, 0
- Pentose and glucuronate interconversions: 3, 0
- Cyanoamino acid metabolism: 3, 0
- Benzoate degradation: 3, 0
- Sphingolipid metabolism: 3, 0
- Tyrosine metabolism: 3, 0
- Vitamin B6 metabolism: 2, 0
- Taurine and hypotaurine metabolism: 2, 0
- Streptomycin biosynthesis: 2, 0
- D-Alanine metabolism: 2, 0
- Synthesis and degradation of ketone bodies: 2, 0
- Methane metabolism: 2, 0
- Carbon fixation in photosynthetic organisms: 2, 0
- Fatty acid elongation: 2, 0
- Folate biosynthesis: 2, 0
- L-idonate degradation: 2, 0
- Penicillin and cephalosporin biosynthesis: 2, 0
- Selenocompound metabolism: 2, 0
- Naphthalene degradation: 2, 0
- adenosylcobalamin biosynthesis II (aerobic): 2, 0
- Chloroalkane and chloroalkene degradation: 2, 0
- (aminomethyl)phosphonate degradation: 1, 0
- superoxide radicals degradation: 1, 0
- Ubiquinone and other terpenoid-quinone biosynthesis: 1, 0
- choline-O-sulfate degradation: 1, 0
- Valine, leucine and isoleucine biosynthesis: 1, 0
- succinoglycan biosynthesis: 1, 0
- sedoheptulose bisphosphate bypass: 1, 0
- L-lysine biosynthesis I: 1, 0
- Phosphonate and phosphinate metabolism: 1, 0
- Histidine metabolism: 1, 0
- superpathway of seleno-compound metabolism: 1, 0
- lactose degradation II: 1, 0
- acetyl-CoA fermentation to butanoate II: 1, 0
- Aminobenzoate degradation: 1, 0
- Biosynthesis of ansamycins: 1, 0
- S-adenosyl-L-methionine cycle I: 1, 0
- Ether lipid metabolism: 1, 0
- UREA CYCLE: 1, 0
- vancomycin resistance I: 1, 0
- Biosynthesis of unsaturated fatty acids: 1, 0
- Styrene degradation: 1, 0
- enterobacterial common antigen biosynthesis: 1, 0
- Flavone and flavonol biosynthesis: 1, 0
- ATP biosynthesis: 1, 0
- L-leucine degradation I: 1, 0

Biomass reaction Biomass_Bacteria: 54.613 H2O + 59.98 ATP + 0.001787 NAD + 4.5e-05 NADH + 0.000335 NADPH + 0.000112 NADP + 0.000168 CoA + 0.01128 NH3 + 0.000223 FAD + 0.000223 Pyridoxal phosphate + 0.000223 S-Adenosyl-L-methionine + 0.000279 Acetyl-CoA + 0.2557 L-Glutamate + 0.000223 Heme + 0.003008 Mn2+ + 0.5953 Glycine + 0.003008 Zn2+ + 0.4991 L-Alanine + 0.2091 GTP + 0.3334 L-Lysine + 0.2342 L-Aspartate + 0.000223 GSH + 0.00376 Sulfate + 0.2874 L-Arginine + 0.1298 CTP + 0.2557 L-Glutamine + 0.2097 L-Serine + 0.000223 TPP + 0.003008 Cu2+ + 0.1493 L-Methionine + 0.1401 UTP + 0.004512 Ca2+ + 0.05523 L-Tryptophan + 0.18 L-Phenylalanine + 0.134 L-Tyrosine + 3.1e-05 Malonyl-CoA + 9.8e-05 Succinyl-CoA + 0.08899 L-Cysteine + 0.000223 Tetrahydrofolate + 0.004512 Cl- + 0.4378 L-Leucine + 0.02481 dATP + 0.03327 Putrescine + 0.0921 L-Histidine + 0.000223 5-10-Methylenetetrahydrofolate + 0.2148 L-Proline + 0.2342 L-Asparagine + 0.003008 Co2+ + 0.4119 L-Valine + 0.2465 L-Threonine + 0.000223 10-Formyltetrahydrofolate + 0.000223 Chorismate + 0.000223 Riboflavin + 0.02561 dGTP + 0.007519 Mg + 0.006744 Spermidine + 0.2823 L-Isoleucine + 0.000223 5-Methyltetrahydrofolate + 0.02561 dCTP + 0.02481 TTP + 0.000223 Siroheme + 5.5e-05 Bactoprenyl diphosphate + 0.006767 Fe2+ + 0.006767 fe3 + 0.001345 two linked disacharide tripeptide murein units (uncrosslinked, middle of chain) + 0.000605 two disacharide linked murein units, tripeptide crosslinked tetrapeptide (A2pm->D-ala) (middle of chain) + 0.005381 two linked disacharide tetrapeptide murein units (uncrosslinked, middle of chain) + 0.005448 two disacharide linked murein units, tetrapeptide corsslinked tetrapeptide (A2pm->D-ala) (middle of chain) + 0.000673 three disacharide linked murein units (tetrapeptide crosslinked tetrapeptide (A2pm->D-ala) & tetrapeptide corsslinked tetrapeptide (A2pm->D-ala)) (middle of chain) => 59.81 ADP + 58.8062 Phosphate + 0.7498 PPi + 59.81 H+ + Biomass